A KEGG organism pathway
Organism: Blautia liquoris (Prokaryotes > Bacteria > Clostridia > Blautia)
The steps and any description are KEGG's general ones. This genome's genes are matched to them by orthology.
Only part of this genome's gene assignments is listed here.

Reactions
* Acetaldehyde => Acetyl-CoA. Acetaldehyde + CoA + NAD+ <=> Acetyl-CoA + NADH + H+ (R00228, EC 1.2.1.10). Catalysed by acetaldehyde dehydrogenase / alcohol dehydrogenase: adhE (INP51_08760).
* 1-Hydroxymethylnaphthalene => 1-Naphthaldehyde. 1-Hydroxymethylnaphthalene + NAD+ <=> 1-Naphthaldehyde + NADH + H+ (R06917, EC 1.1.1.1). Catalysed by acetaldehyde dehydrogenase / alcohol dehydrogenase: adhE.
* (2-Naphthyl)methanol => 2-Naphthaldehyde. (2-Naphthyl)methanol + NAD+ <=> 2-Naphthaldehyde + NADH + H+ (R06927, EC 1.1.1.1). Catalysed by acetaldehyde dehydrogenase / alcohol dehydrogenase: adhE.

The pathway described above: Degradation of aromatic compounds - Blautia liquoris
KEGG pathway bliq01220
Class: Pathway map
